One subsystem of Frigoribacterium sp. Leaf8 (dtriadis/ModelSEEDpy), a genome-scale metabolic model of Frigoribacterium sp. Leaf8: 11 reactions and 8 genes.
The model file names no subsystems; reactions are grouped by the subsystem or pathway that their identifiers have in BiGG, VMH, KEGG or MetaCyc, so a group may be only a fragment of its pathway.

1. CoA:apo-[acyl-carrier-protein] pantetheinephosphotransferase, EC 2.7.8.-, 2.7.8.7
   CoA + apo-ACP <-> Adenosine 3-5-bisphosphate + ACP  (cytosol)
   Genes: ASL10_RS01265

2. ATP:pantothenate 4'-phosphotransferase, EC 2.7.1.33
   ATP + PAN -> ADP + H+ + 4-phosphopantothenate  (cytosol)
   Genes: ASL10_RS01275 or ASL10_RS09745

3. (R)-4'-Phosphopantothenate:L-cysteine ligase, EC 6.3.2.5
   CTP + L-Cysteine + 4-phosphopantothenate -> PPi + CMP + 2 H+ + (R)-4'-Phosphopantothenoyl-L-cysteine  (cytosol)
   Genes: ASL10_RS06105

4. N-[(R)-4'-Phosphopantothenoyl]-L-cysteine carboxy-lyase, EC 4.1.1.36
   H+ + (R)-4'-Phosphopantothenoyl-L-cysteine -> CO2 + Phosphopantetheine  (cytosol)
   Genes: ASL10_RS06105

5. ATP:pantetheine-4'-phosphate adenylyltransferase, EC 2.7.7.3
   ATP + Phosphopantetheine -> PPi + Dephospho-CoA  (cytosol)
   Genes: ASL10_RS08070

6. ATP:dephospho-CoA 3'-phosphotransferase, EC 2.7.1.24
   ATP + Dephospho-CoA -> ADP + CoA + H+  (cytosol)
   Genes: ASL10_RS05725

7. (R)-4'-Phosphopantothenate:L-cysteine ligase, EC 6.3.2.5, 6.3.2.51
   ATP + L-Cysteine + 4-phosphopantothenate -> PPi + AMP + 2 H+ + (R)-4'-Phosphopantothenoyl-L-cysteine  (cytosol)
   Genes: ASL10_RS06105

8. ATP:pantothenate 4'-phosphotransferase, EC 2.7.1.33
   ATP + N-Pantothenoylcysteine -> ADP + H+ + (R)-4'-Phosphopantothenoyl-L-cysteine  (cytosol)
   Genes: ASL10_RS01275 or ASL10_RS09745

9. ATP:pantothenate 4'-phosphotransferase, EC 2.7.1.33, 2.7.1.34
   ATP + Pantetheine -> ADP + H+ + Phosphopantetheine  (cytosol)
   Genes: ASL10_RS01275 or ASL10_RS09745

10. 2,3-Dihydroxy-3-methylbutanoate:NADP+ oxidoreductase (isomerizing), EC 1.1.1.86
   NADPH + H+ + ALCTT <-> NADP + 2,3-Dihydroxy-isovalerate  (cytosol)
   Genes: ASL10_RS08195

11. 2,3-Dihydroxy-3-methylbutanoate hydro-lyase, EC 4.2.1.9
   2,3-Dihydroxy-isovalerate -> H2O + 3-Methyl-2-oxobutanoate  (cytosol)
   Genes: ASL10_RS08210

Genes: ASL10_RS06105, ASL10_RS08210, ASL10_RS05725, ASL10_RS08070, ASL10_RS01265, ASL10_RS01275, ASL10_RS09745, ASL10_RS08195

Subsystem: Pantothenate and CoA biosynthesis